Pathway: Nucleotide excision repair - Proteus mirabilis CYPV1
KEGG pathway pvl03420
Organism: Proteus mirabilis CYPV1 (Prokaryotes > Bacteria > Enterobacteria > Proteus)
Derived from the reference map by orthology, which does not show that the pathway is active here.
Only part of this genome's gene assignments is listed here.
Class: Genetic Information Processing > Replication and repair

Nucleotide excision repair (NER) is a mechanism to recognize and repair bulky DNA damage caused by compounds, environmental carcinogens, and exposure to UV-light. In humans hereditary defects in the NER pathway are linked to at least three diseases: xeroderma pigmentosum (XP), Cockayne syndrome (CS), and trichothiodystrophy (TTD). The repair of damaged DNA involves at least 30 polypeptides within two different sub-pathways of NER known as transcription-coupled repair (TCR-NER) and global genome repair (GGR-NER). TCR refers to the expedited repair of lesions located in the actively transcribed strand of genes by RNA polymerase II (RNAP II). In GGR-NER the first step of damage recognition involves XPC-hHR23B complex together with XPE complex (in prokaryotes, uvrAB complex). The following steps of GGR-NER and TCR-NER are similar.

Genes:
ligA (AOB99_11180): aromatic ring-opening dioxygenase LigA [K01972; EC 6.5.1.2]
AOB99_15370: DNA polymerase I [K02335; EC 2.7.7.7]
uvrD (AOB99_01135): DNA helicase II [K03657; EC 5.6.2.4]
uvrC (AOB99_09555): excinuclease ABC subunit C [K03703]
AOB99_06815: transcription-repair coupling factor [K03723; EC 5.6.2.4]
